One subsystem of AGORA2 Salmonella enterica subsp enterica serovar Gallinarum str 9184, a genome-scale metabolic model of Salmonella enterica subsp enterica serovar Gallinarum str 9184, version 2.01: 23 reactions and 38 genes.

1. aconitase (half-reaction A, Citrate hydro-lyase), EC 4.2.1.3
   Citrate <-> cis-Aconitate + H2O  (cytosol)
   Genes: SEEG9184_RS20105 or (SEEG9184_RS13700 and SEEG9184_RS13700)

2. aconitase (half-reaction B, Isocitrate hydro-lyase), EC 4.2.1.3
   cis-Aconitate + H2O <-> Isocitrate  (cytosol)
   Genes: SEEG9184_RS20105 or (SEEG9184_RS13700 and SEEG9184_RS13700)

3. isocitrate dehydrogenase NAD irreversible
   Isocitrate + NAD+ -> 2-Oxoglutarate + CO2 + NADH  (cytosol)

4. 2-oxoglutarate dehydrogenase, EC 1.2.4.2
   2-Oxoglutarate + H+ + Thiamine diphosphate -> 3-Carboxy-1-hydroxypropyl-ThPP + CO2  (cytosol)
   Genes: 685040.3.3508_12.peg or 685040.3.3509_11.peg

5. 3-Carboxy-1-hydroxypropyl-ThPP:lipoamide, EC 1.2.4.2
   3-Carboxy-1-hydroxypropyl-ThPP + lipoamide <-> S-Succinyldihydrolipoamide + Thiamine diphosphate  (cytosol)
   Genes: 685040.3.3508_12.peg or 685040.3.3509_11.peg

6. Isocitrate Dehydrogenase (NADP), EC 1.1.1.42
   Isocitrate + NADP+ -> 2-Oxoglutarate + CO2 + NADPH  (cytosol)
   Genes: 685040.3.2148_7.peg or 685040.3.2149_7.peg

7. Isocitrate lyase, EC 4.1.3.1
   Isocitrate -> glyoxylate + Succinate  (cytosol)
   Genes: 685040.3.2468_41.peg

8. succinate dehydrogenase
   FAD + Succinate -> FADH2 + Fumarate  (cytosol)

9. fumarate reductase, EC 1.3.99.1
   Fumarate + Menaquinol 8 -> Menaquinone 8 + Succinate  (cytosol)
   Genes: 685040.3.86_26.peg or 685040.3.87_24.peg

10. succinate dehydrogenase (irreversible) (menaquinone8)
   Menaquinone 8 + Succinate -> Fumarate + Menaquinol 8  (cytosol)
   Genes: 685040.3.3512_33.peg or 685040.3.3513_29.peg

11. fumarate reductase, EC 1.3.99.1
   2-Demethylmenaquinol 8 + Fumarate -> 2-Demethylmenaquinone 8 + Succinate  (cytosol)
   Genes: 685040.3.86_26.peg or 685040.3.87_24.peg

12. succinate dehydrogenase (irreversible), EC 1.3.5.2
   Ubiquinone-8 + Succinate -> Fumarate + Ubiquinol-8  (cytosol)
   Genes: 685040.3.3512_33.peg or 685040.3.3513_29.peg

13. fumarate reductase, EC 1.3.99.1
   Fumarate + Ubiquinol-8 -> Ubiquinone-8 + Succinate  (cytosol)

14. succinyl-CoA synthetase (ADP-forming), EC 6.2.1.5
   ATP + CoA + Succinate <-> ADP + phosphate + Succinyl-CoA  (cytosol)
   Genes: 685040.3.3506_20.peg or 685040.3.3507_21.peg

15. succinyl-CoA:enzyme N6-(dihydrolipoyl)lysine S-succinyltransferase, irreversible
   dihydrolipoamide + Succinyl-CoA -> S-Succinyldihydrolipoamide + CoA  (cytosol)
   Genes: 685040.3.3508_12.peg or 685040.3.3509_11.peg

16. Fumarase, EC 4.2.1.2
   Fumarate + H2O <-> L-malate  (cytosol)
   Genes: 685040.3.1238_34.peg or 685040.3.1239_36.peg or 685040.3.44_35.peg or 685040.3.70_36.peg

17. Malate Dehydrogenase, EC 1.1.1.299, 1.1.1.37
   L-malate + NAD+ <-> H+ + NADH + Oxaloacetate  (cytosol)
   Genes: 685040.3.3299_38.peg or 685040.3.3824_38.peg

18. ITP oxaloacetate carboxy lyase adding ITP phosphoenolpyruvate forming, irreversible
   ITP(3-) + Oxaloacetate -> CO2 + IDP(3-) + Phosphoenolpyruvate  (cytosol)
   Genes: WP_001576474.1 or SEEG9184_RS00550

19. Oxaloacetate synthase, reversible, EC 2.3.3.1, 2.3.3.3, 4.1.3.7
   Citrate + CoA + H+ <-> Acetyl-CoA + H2O + Oxaloacetate  (cytosol)
   Genes: 685040.3.3514.peg

20. phosphoenolpyruvate carboxykinase, EC 4.1.1.49
   ATP + Oxaloacetate -> ADP + CO2 + Phosphoenolpyruvate  (cytosol)
   Genes: SEEG9184_RS01745

21. malic enzyme (NAD), EC 1.1.1.38
   L-malate + NAD+ -> CO2 + NADH + Pyruvate  (cytosol)
   Genes: WP_072224639.1 or SEEG9184_RS12880

22. Citrate Lyase, EC 4.1.3.6
   Citrate -> Acetate + Oxaloacetate  (cytosol)
   Genes: (SEEG9184_RS17660 or SEEG9184_RS20630) or (SEEG9184_RS17665 or SEEG9184_RS20625) or (SEEG9184_RS17655 or SEEG9184_RS20635)

23. succinate dehyrdogenase, EC 1.3.99.1
   FADH2 + Ubiquinone-8 <-> FAD + Ubiquinol-8  (cytosol)
   Genes: ((SEEG9184_RS22220 or SEEG9184_RS17155) and (WP_000775561.1 or SEEG9184_RS17160 or SEEG9184_RS22215)) or SEEG9184_RS17170 or SEEG9184_RS17165

Subsystem: Citric acid cycle